Cardiolipin Biosynthesis CL(16:1(9Z)/22:6(4Z,7Z,10Z,13Z,16Z,19Z)/14:0/18:1(9Z)) (SMP0211669)

Organism: Homo sapiens
Category: Metabolic

Summary
Cardiolipin (CL) is an important component of the inner mitochondrial membrane where it constitutes about 20% of the total lipid composition. It is essential for the optimal function of numerous enzymes that are involved in mitochondrial energy metabolism (Wikipedia). Cardiolipin biosynthesis occurs mainly in the mitochondria, but there also exists an alternative synthesis route for CDP-diacylglycerol that takes place in the endoplasmic reticulum. This second route may supplement this pathway. All membrane-localized enzymes are coloured dark green in the image. First, dihydroxyacetone phosphate (or glycerone phosphate) from glycolysis is used by the cytosolic enzyme glycerol-3-phosphate dehydrogenase [NAD(+)] to synthesize sn-glycerol 3-phosphate. Second, the mitochondrial outer membrane enzyme glycerol-3-phosphate acyltransferase esterifies an acyl-group to the sn-1 position of sn-glycerol 3-phosphate to form 1-acyl-sn-glycerol 3-phosphate (lysophosphatidic acid or LPA). Third, the enzyme 1-acyl-sn-glycerol-3-phosphate acyltransferase converts LPA into phosphatidic acid (PA or 1,2-diacyl-sn-glycerol 3-phosphate) by esterifying an acyl-group to the sn-2 position of the glycerol backbone. PA is then transferred to the inner mitochondrial membrane to continue cardiolipin synthesis. Fourth, magnesium-dependent phosphatidate cytidylyltransferase catalyzes the conversion of PA into CDP-diacylglycerol. Fifth, CDP-diacylglycerol--glycerol-3-phosphate 3-phosphatidyltransferase synthesizes phosphatidylglycerophosphate (PGP). Sixth, phosphatidylglycerophosphatase and protein-tyrosine phosphatase dephosphorylates PGP to form phosphatidylglycerol (PG). Last, cardiolipin synthase catalyzes the synthesis of cardiolipin by transferring a phosphatidyl group from a second CDP-diacylglycerol to PG. It requires a divalent metal cation cofactor.

Proteins
Glycerol-3-phosphate dehydrogenase [NAD(+)], cytoplasmic (GPD1, P21695); 1-Acyl-sn-glycerol-3-phosphate acyltransferase epsilon (AGPAT5, Q9NUQ2); Phosphatidate cytidylyltransferase 2 (CDS2, O95674); CDP-diacylglycerol--glycerol-3-phosphate 3-phosphatidyltransferase, mitochondrial (PGS1, Q32NB8); Phosphatidylglycerophosphatase and protein-tyrosine phosphatase 1 (PTPMT1, Q8WUK0); Cardiolipin synthase (CRLS1, Q9UJA2); Glycerol-3-phosphate acyltransferase

Genes in the diagram
GPAM

Metabolites
CDP-DG(14:0/18:1(9Z)); CDP-DG(16:1(9Z)/22:6(4Z,7Z,10Z,13Z,16Z,19Z)); Coenzyme A; Cytidine monophosphate; Cytidine triphosphate; Dihydroxyacetone phosphate; Docosahexaenoyl-CoA; Glycerol 3-phosphate; Hydrogen Ion; LysoPA(16:1(9Z)/0:0); NAD; NADH; PA(16:1(9Z)/22:6(4Z,7Z,10Z,13Z,16Z,19Z)); PG(16:0/16:0); PGP(16:1(9Z)/22:6(4Z,7Z,10Z,13Z,16Z,19Z)); Phosphate; Pyrophosphate; Water

Reactions among these elements
1. Dihydroxyacetone phosphate + NADH => Glycerol 3-phosphate + NAD; enzyme: Glycerol-3-phosphate dehydrogenase [NAD(+)], cytoplasmic (GPD1)
2. LysoPA(16:1(9Z)/0:0) + Docosahexaenoyl-CoA => PA(16:1(9Z)/22:6(4Z,7Z,10Z,13Z,16Z,19Z)) + Coenzyme A; enzyme: 1-Acyl-sn-glycerol-3-phosphate acyltransferase epsilon (AGPAT5)
3. Cytidine triphosphate + PA(16:1(9Z)/22:6(4Z,7Z,10Z,13Z,16Z,19Z)) => Pyrophosphate + CDP-DG(16:1(9Z)/22:6(4Z,7Z,10Z,13Z,16Z,19Z)); enzyme: Phosphatidate cytidylyltransferase 2 (CDS2)
4. CDP-DG(16:1(9Z)/22:6(4Z,7Z,10Z,13Z,16Z,19Z)) + Glycerol 3-phosphate => PGP(16:1(9Z)/22:6(4Z,7Z,10Z,13Z,16Z,19Z)) + Cytidine monophosphate; enzyme: CDP-diacylglycerol--glycerol-3-phosphate 3-phosphatidyltransferase, mitochondrial (PGS1)

References
PMID 16678169, PMID 21173190, PMID 22409430, PMID 18238778, PMID 16460752, PMID 24549054, PMID 7772607, PMID 14702039, PMID 17974005